Pathway: Nucleotide metabolism - Leishmania infantum
KEGG pathway lif01232
Organism: Leishmania infantum (Eukaryotes > Protists > Euglenozoa > Kinetoplasts)
The steps and any description are KEGG's general ones. This genome's genes are matched to them by orthology.
Class: Pathway map

Deoxyribonucleotide biosynthesis, ADP/GDP/CDP/UDP => dATP/dGTP/dCTP/dUTP (module M00053, complete in this genome)
1. ADP => dADP. dADP + Thioredoxin disulfide + H2O <=> Thioredoxin + ADP (R02017, EC 1.17.4.1). Catalysed by ribonucleoside-diphosphate reductase subunit M1: LINJ_28_0980; ribonucleoside-diphosphate reductase subunit M2: LINJ_22_1110, LINJ_27_1970.
2. dADP <=> dATP. ATP + dADP <=> ADP + dATP (R01137, EC 2.7.4.6). Catalysed by nucleoside-diphosphate kinase: LINJ_32_3100, LINJ_32_3110, LINJ_35_3910.
3. New starting compound: GDP => dGDP. dGDP + Thioredoxin disulfide + H2O <=> GDP + Thioredoxin (R02019, EC 1.17.4.1). Catalysed by ribonucleoside-diphosphate reductase subunit M1: LINJ_28_0980; ribonucleoside-diphosphate reductase subunit M2: LINJ_22_1110, LINJ_27_1970.
4. dGDP <=> dGTP. ATP + dGDP <=> ADP + dGTP (R01857, EC 2.7.4.6). Catalysed by nucleoside-diphosphate kinase: LINJ_32_3100, LINJ_32_3110, LINJ_35_3910.
5. New starting compound: CDP => dCDP. dCDP + Thioredoxin disulfide + H2O <=> Thioredoxin + CDP (R02024, EC 1.17.4.1). Catalysed by ribonucleoside-diphosphate reductase subunit M1: LINJ_28_0980; ribonucleoside-diphosphate reductase subunit M2: LINJ_22_1110, LINJ_27_1970.
6. dCDP <=> dCTP. ATP + dCDP <=> ADP + dCTP (R02326, EC 2.7.4.6). Catalysed by nucleoside-diphosphate kinase: LINJ_32_3100, LINJ_32_3110, LINJ_35_3910.
7. New starting compound: UDP <=> dUDP. dUDP + Thioredoxin disulfide + H2O <=> Thioredoxin + UDP (R02018, EC 1.17.4.1). Catalysed by ribonucleoside-diphosphate reductase subunit M1: LINJ_28_0980; ribonucleoside-diphosphate reductase subunit M2: LINJ_22_1110, LINJ_27_1970.
8. dUDP <=> dUTP. ATP + dUDP <=> ADP + dUTP (R02331, EC 2.7.4.6). Catalysed by nucleoside-diphosphate kinase: LINJ_32_3100, LINJ_32_3110, LINJ_35_3910.

Pyrimidine deoxyribonucleotide biosynthesis, UDP => dTTP (module M00938, complete in this genome)
1. UDP <=> dUDP. Reaction R02018 (LINJ_28_0980, LINJ_22_1110, LINJ_27_1970), as in step 7 of module M00053.
2. dUDP <=> dUTP. Reaction R02331 (LINJ_32_3100, LINJ_32_3110, LINJ_35_3910), as in step 8 of module M00053.
3. dUTP => dUMP. dUTP + H2O <=> dUMP + Diphosphate (R02100, EC 3.6.1.23). Catalysed by dUTP diphosphatase: DUT (LINJ_06_0580).
4. dUMP => dTMP. dUMP + 5,10-Methylenetetrahydrofolate <=> Dihydrofolate + dTMP (R02101, EC 2.1.1.45). Catalysed by dihydrofolate reductase / thymidylate synthase: DHFR-TS (LINJ_06_0890).
5. dTMP => dTDP. ATP + dTMP <=> ADP + dTDP (R02094, EC 2.7.4.9). Catalysed by dTMP kinase: LINJ_10_0040.
6. dTDP <=> dTTP. ATP + dTDP <=> ADP + dTTP (R02093, EC 2.7.4.6). Catalysed by nucleoside-diphosphate kinase: LINJ_32_3100, LINJ_32_3110, LINJ_35_3910.

Guanine ribonucleotide biosynthesis, IMP => GDP,GTP (module M00050, complete in this genome)
1. IMP => Xanthosine 5'-phosphate. IMP + NAD+ + H2O <=> Xanthosine 5'-phosphate + NADH + H+ (R01130, EC 1.1.1.205). Catalysed by IMP dehydrogenase: LINJ_19_1590.
2. Xanthosine 5'-phosphate => GMP. ATP + Xanthosine 5'-phosphate + Ammonia <=> AMP + Diphosphate + GMP (R01230, EC 6.3.5.2). Catalysed by GMP synthase (glutamine-hydrolysing): LINJ_22_0013. Alternatively: ATP + Xanthosine 5'-phosphate + L-Glutamine + H2O <=> AMP + Diphosphate + GMP + L-Glutamate (R01231, EC 6.3.5.2). Catalysed by GMP synthase (glutamine-hydrolysing): LINJ_22_0013.
3. GMP <=> GDP. ATP + GMP <=> ADP + GDP (R00332, EC 2.7.4.8). Catalysed by guanylate kinase: LINJ_33_1150, LINJ_36_2390.
4. GDP <=> GTP. ATP + GDP <=> ADP + GTP (R00330, EC 2.7.4.6). Catalysed by nucleoside-diphosphate kinase: LINJ_32_3100, LINJ_32_3110, LINJ_35_3910.

Pyrimidine ribonucleotide biosynthesis, UMP => UDP/UTP,CDP/CTP (module M00052, complete in this genome)
1. UMP <=> UDP. ATP + UMP <=> ADP + UDP (R00158, EC 2.7.4.14). Catalysed by UMP-CMP kinase 2, mitochondrial: LINJ_01_0090.
2. UDP <=> UTP. ATP + UDP <=> ADP + UTP (R00156, EC 2.7.4.6). Catalysed by nucleoside-diphosphate kinase: LINJ_32_3100, LINJ_32_3110, LINJ_35_3910.
3. UTP => CTP. ATP + UTP + Ammonia <=> ADP + Orthophosphate + CTP (R00571, EC 6.3.4.2). Catalysed by CTP synthase: LINJ_20_0630. Alternatively: ATP + UTP + L-Glutamine + H2O <=> ADP + Orthophosphate + CTP + L-Glutamate (R00573, EC 6.3.4.2). Catalysed by CTP synthase: LINJ_20_0630.
4. CTP <=> CDP. ATP + CDP <=> ADP + CTP (R00570, EC 2.7.4.6). Catalysed by nucleoside-diphosphate kinase: LINJ_32_3100, LINJ_32_3110, LINJ_35_3910.

Adenine ribonucleotide biosynthesis, IMP => ADP,ATP (module M00049, complete in this genome)
1. IMP => N6-(1,2-Dicarboxyethyl)-AMP. GTP + IMP + L-Aspartate <=> GDP + Orthophosphate + N6-(1,2-Dicarboxyethyl)-AMP (R01135, EC 6.3.4.4). Catalysed by adenylosuccinate synthase: LINJ_13_1090.
2. N6-(1,2-Dicarboxyethyl)-AMP => AMP. N6-(1,2-Dicarboxyethyl)-AMP <=> Fumarate + AMP (R01083, EC 4.3.2.2). Catalysed by adenylosuccinate lyase: LINJ_04_0440.
3. AMP <=> ADP. ATP + AMP <=> 2 ADP (R00127, EC 2.7.4.3). Catalysed by adenylate kinase: LINJ_04_0960, LINJ_21_1490, LINJ_25_2480, LINJ_34_0120, LINJ_34_0130, LINJ_36_1410; adenylate kinase: LINJ_30_1880.
4. ADP <=> ATP. ATP + NDP <=> ADP + Nucleoside triphosphate (R00331, EC 2.7.4.6). Catalysed by nucleoside-diphosphate kinase: LINJ_32_3100, LINJ_32_3110, LINJ_35_3910.

Further reactions
- AMP => IMP. AMP + H2O <=> IMP + Ammonia (R00181, EC 3.5.4.6). Catalysed by AMP deaminase: LINJ_32_2690, LINJ_35_4860.
- Adenosine => Inosine. Adenosine + H2O <=> Inosine + Ammonia (R01560, EC 3.5.4.4). Catalysed by adenosine deaminase: AAH (LINJ_35_2200).
- Guanine => Xanthine. Guanine + H2O <=> Xanthine + Ammonia (R01676, EC 3.5.4.3). Catalysed by guanine deaminase: LINJ_29_0920.
- Adenine <=> AMP. AMP + Diphosphate <=> Adenine + 5-Phospho-alpha-D-ribose 1-diphosphate (R00190, EC 2.4.2.7). Catalysed by adenine phosphoribosyltransferase: APRT (LINJ_26_0120).
- Hypoxanthine => IMP. IMP + Diphosphate <=> Hypoxanthine + 5-Phospho-alpha-D-ribose 1-diphosphate (R01132, EC 2.4.2.8). Catalysed by hypoxanthine phosphoribosyltransferase: HGPRT (LINJ_21_0980).
- GDP => GMP. GDP + H2O <=> GMP + Orthophosphate (R00328, EC 3.6.1.6). Catalysed by ectonucleoside triphosphate diphosphohydrolase 5/6: LINJ_15_0030.
- GMP => IMP. IMP + Ammonia + NADP+ <=> GMP + NADPH + H+ (R01134, EC 1.7.1.7). Catalysed by GMP reductase: LINJ_17_0870.
- dGMP => Deoxyguanosine. dGMP + H2O <=> Deoxyguanosine + Orthophosphate (R01968, EC 3.1.3.89). Catalysed by 5'-deoxynucleotidase: LINJ_35_4170.
- Guanine => GMP. GMP + Diphosphate <=> Guanine + 5-Phospho-alpha-D-ribose 1-diphosphate (R01229, EC 2.4.2.8). Catalysed by hypoxanthine phosphoribosyltransferase: HGPRT.
- dGMP <=> dGDP. ATP + dGMP <=> ADP + dGDP (R02090, EC 2.7.4.8). Catalysed by guanylate kinase: LINJ_33_1150, LINJ_36_2390.
- Uracil => UMP. UMP + Diphosphate <=> Uracil + 5-Phospho-alpha-D-ribose 1-diphosphate (R00966, EC 2.4.2.9). Catalysed by uracil phosphoribosyltransferase: LINJ_34_1110.
- Uridine => UMP. ATP + Uridine <=> ADP + UMP (R00964, EC 2.7.1.48). Catalysed by uridine kinase: LINJ_31_2560.
- Uridine => UMP. GTP + Uridine <=> GDP + UMP (R00968, EC 2.7.1.48). Catalysed by uridine kinase: LINJ_31_2560.
- Uridine => Uracil. Uridine + H2O <=> Uracil + D-Ribose (R01080, EC 3.2.2.3). Catalysed by inosine/uridine nucleosidase: NH (LINJ_18_1570).
- Cytidine => CMP. ATP + Cytidine <=> ADP + CMP (R00513, EC 2.7.1.48). Catalysed by uridine kinase: LINJ_31_2560.
- CMP <=> CDP. ATP + CMP <=> ADP + CDP (R00512, EC 2.7.4.14). Catalysed by UMP-CMP kinase 2, mitochondrial: LINJ_01_0090.
- Cytidine => CMP. GTP + Cytidine <=> GDP + CMP (R00517, EC 2.7.1.48). Catalysed by uridine kinase: LINJ_31_2560.
- Cytidine => Uridine. Cytidine + H2O <=> Uridine + Ammonia (R01878, EC 3.5.4.5). Catalysed by cytidine deaminase: LINJ_17_0410.
- dUMP => dUDP. ATP + dUMP <=> ADP + dUDP (R02098, EC 2.7.4.9). Catalysed by dTMP kinase: LINJ_10_0040.
- dUMP => Deoxyuridine. dUMP + H2O <=> Deoxyuridine + Orthophosphate (R02102, EC 3.1.3.89). Catalysed by 5'-deoxynucleotidase: LINJ_35_4170.
- Deoxyuridine => dUMP. ATP + Deoxyuridine <=> ADP + dUMP (R02099, EC 2.7.1.21). Catalysed by thymidine kinase: LINJ_21_1450.
- dCMP => Deoxycytidine. dCMP + H2O <=> Deoxycytidine + Orthophosphate (R01664, EC 3.1.3.89). Catalysed by 5'-deoxynucleotidase: LINJ_35_4170.
- dCMP <=> dCDP. ATP + dCMP <=> ADP + dCDP (R01665, EC 2.7.4.14). Catalysed by UMP-CMP kinase 2, mitochondrial: LINJ_01_0090.
- Deoxycytidine => Deoxyuridine. Deoxycytidine + H2O <=> Deoxyuridine + Ammonia (R02485, EC 3.5.4.5). Catalysed by cytidine deaminase: LINJ_17_0410.
- dTMP => Thymidine. dTMP + H2O <=> Thymidine + Orthophosphate (R01569, EC 3.1.3.89). Catalysed by 5'-deoxynucleotidase: LINJ_35_4170.
- Thymidine => dTMP. ATP + Thymidine <=> ADP + dTMP (R01567, EC 2.7.1.21). Catalysed by thymidine kinase: LINJ_21_1450.
- Inosine => Hypoxanthine. Inosine + H2O <=> Hypoxanthine + D-Ribose (R01770, EC 3.2.2.1, 3.2.2.2). Catalysed by purine nucleosidase: LINJ_29_2910; inosine/uridine nucleosidase: NH.
- Adenosine <=> AMP. ATP + Adenosine <=> ADP + AMP (R00185, EC 2.7.1.20). Catalysed by adenosine kinase: LINJ_30_0940, LINJ_34_3380.
- Adenosine => Adenine. Adenosine + H2O <=> Adenine + D-Ribose (R01245, EC 3.2.2.1). Catalysed by purine nucleosidase: LINJ_29_2910.
- Xanthine => Xanthosine 5'-phosphate. Xanthosine 5'-phosphate + Diphosphate <=> Xanthine + 5-Phospho-alpha-D-ribose 1-diphosphate (R02142, EC 2.4.2.8). Catalysed by hypoxanthine phosphoribosyltransferase: HGPRT.
- Xanthosine => Xanthine. Xanthosine + H2O <=> Xanthine + D-Ribose (R02143, EC 3.2.2.1). Catalysed by purine nucleosidase: LINJ_29_2910.
- Guanosine => Guanine. Guanosine + H2O <=> Guanine + D-Ribose (R01677, EC 3.2.2.1). Catalysed by purine nucleosidase: LINJ_29_2910.
- XTP => Xanthosine 5'-phosphate. XTP + H2O <=> Xanthosine 5'-phosphate + Diphosphate (R02720, EC 3.6.1.66). Catalysed by XTP/dITP diphosphohydrolase: LINJ_36_4860.
- dIDP <=> dITP. ATP + dIDP <=> ADP + dITP (R03530, EC 2.7.4.6). Catalysed by nucleoside-diphosphate kinase: LINJ_32_3100, LINJ_32_3110, LINJ_35_3910.
- dITP => 2'-Deoxyinosine 5'-phosphate. dITP + H2O <=> 2'-Deoxyinosine 5'-phosphate + Diphosphate (R03531, EC 3.6.1.66). Catalysed by XTP/dITP diphosphohydrolase: LINJ_36_4860.
- 2'-Deoxyinosine 5'-phosphate => Deoxyinosine. 2'-Deoxyinosine 5'-phosphate + H2O <=> Deoxyinosine + Orthophosphate (R12958, EC 3.1.3.89). Catalysed by 5'-deoxynucleotidase: LINJ_35_4170.
- IDP <=> ITP. ATP + IDP <=> ADP + ITP (R00722, EC 2.7.4.6). Catalysed by nucleoside-diphosphate kinase: LINJ_32_3100, LINJ_32_3110, LINJ_35_3910.
- IDP => IMP. IDP + H2O <=> IMP + Orthophosphate (R00961, EC 3.6.1.6). Catalysed by ectonucleoside triphosphate diphosphohydrolase 5/6: LINJ_15_0030.
- dAMP <=> dADP. ATP + dAMP <=> ADP + dADP (R01547, EC 2.7.4.3). Catalysed by adenylate kinase: LINJ_04_0960, LINJ_21_1490, LINJ_25_2480, LINJ_34_0120, LINJ_34_0130, LINJ_36_1410; adenylate kinase: LINJ_30_1880.
- dAMP => Deoxyadenosine. dAMP + H2O <=> Deoxyadenosine + Orthophosphate (R02088, EC 3.1.3.89). Catalysed by 5'-deoxynucleotidase: LINJ_35_4170.
- Deoxyadenosine => Deoxyinosine. Deoxyadenosine + H2O <=> Deoxyinosine + Ammonia (R02556, EC 3.5.4.4). Catalysed by adenosine deaminase: AAH.

Modules complete in this genome
- Adenine ribonucleotide biosynthesis, IMP => ADP,ATP (M00049)
- Guanine ribonucleotide biosynthesis, IMP => GDP,GTP (M00050)
- Pyrimidine ribonucleotide biosynthesis, UMP => UDP/UTP,CDP/CTP (M00052)
- Deoxyribonucleotide biosynthesis, ADP/GDP/CDP/UDP => dATP/dGTP/dCTP/dUTP (M00053)
- Pyrimidine deoxyribonucleotide biosynthesis, UDP => dTTP (M00938)
